One subsystem of Citrobacter_portucalensis_Metacyc (JunGeng/Microbiota-D3), a genome-scale metabolic model of Citrobacter portucalensis: 6 reactions and 6 genes.

reaction | equation | compartment | EC | gene rule | PMID
UDP-N-acetylglucosamine acyltransferase | HMA + UDP-N-acetyl-alpha-D-glucosamine => Acyl carrier protein + UDP-3-O-[(3R)-3-hydroxymyristoyl]-N-acetyl-alpha-D-glucosamine | system | 2.3.1.129 | lpxA | -
UDP-3-O-acyl-N-acetylglucosamine deacetylase | UDP-3-O-[(3R)-3-hydroxymyristoyl]-N-acetyl-alpha-D-glucosamine + H2O => acetate + UDP-3-O-(3-hydroxymyristoyl)-alpha-D-glucosamine | system | 3.5.1.108 | lpxC | -
UDP-3-O-(3-hydroxymyristoyl)glucosamine N-acyltransferase | HMA + UDP-3-O-(3-hydroxymyristoyl)-alpha-D-glucosamine => Acyl carrier protein + UDP-2-N,3-O-bis[(3R)-3-hydroxytetradecanoyl]-alpha-D-glucosamine + H+ | system | 2.3.1.191 | lpxD | -
UDP-2,3-diacylglucosamine diphosphatase | UDP-2-N,3-O-bis[(3R)-3-hydroxytetradecanoyl]-alpha-D-glucosamine + H2O => lipid X + 2 H+ + UMP | system | 3.6.1.54 | WP_008784001.1 | -
lipid A disaccharide synthase | lipid X + UDP-2-N,3-O-bis[(3R)-3-hydroxytetradecanoyl]-alpha-D-glucosamine => lipid A disaccharide (E. coli) + H+ + UDP | system | 2.4.1.182 | lpxB | -
tetraacyldisaccharide 4'-kinase | ATP + lipid A disaccharide (E. coli) => ADP + lipid IVA + H+ | system | 2.7.1.130 | WP_079934926.1 | -

Genes: lpxA, lpxD, lpxC, WP_079934926.1, WP_008784001.1, lpxB

Subsystem: lipid IVA biosynthesis